Phenylalanine, tyrosine and tryptophan biosynthesis - Xanthomonas campestris pv. campestris B100
KEGG pathway xca00400
Organism: Xanthomonas campestris pv. campestris B100 (Prokaryotes > Bacteria > other Gammaproteobacteria > Xanthomonas)
Projected from a reference pathway through KEGG orthologs, so not all of it need apply to this organism.
Class: Metabolism > Amino acid metabolism

Shikimate pathway, phosphoenolpyruvate + erythrose-4P => chorismate (module M00022, complete in this genome):
Step 1: Phosphoenolpyruvate + D-Erythrose 4-phosphate => 2-Dehydro-3-deoxy-D-arabino-heptonate 7-phosphate. Phosphoenolpyruvate + D-Erythrose 4-phosphate + H2O <=> 2-Dehydro-3-deoxy-D-arabino-heptonate 7-phosphate + Orthophosphate (R01826, EC 2.5.1.54). Catalysed by 3-deoxy-7-phosphoheptulonate synthase: xcc-b100_3432, aroG (xcc-b100_0564).
Step 2: 2-Dehydro-3-deoxy-D-arabino-heptonate 7-phosphate => 3-Dehydroquinate. 2-Dehydro-3-deoxy-D-arabino-heptonate 7-phosphate <=> 3-Dehydroquinate + Orthophosphate (R03083, EC 4.2.3.4). Catalysed by 3-dehydroquinate synthase: xcc-b100_1314.
Step 3: 3-Dehydroquinate <=> 3-Dehydroshikimate. 3-Dehydroquinate <=> 3-Dehydroshikimate + H2O (R03084, EC 4.2.1.10). Catalysed by 3-dehydroquinate dehydratase I: xcc-b100_4284; 3-dehydroquinate dehydratase II: aroQ (xcc-b100_0548).
Step 4: 3-Dehydroshikimate <=> Shikimate. Shikimate + NADP+ <=> 3-Dehydroshikimate + NADPH + H+ (R02413, EC 1.1.1.25). Catalysed by shikimate dehydrogenase: xcc-b100_4141.
Step 5: Shikimate => Shikimate 3-phosphate. ATP + Shikimate <=> ADP + Shikimate 3-phosphate (R02412, EC 2.7.1.71). Catalysed by shikimate kinase: xcc-b100_1315.
Step 6: Shikimate 3-phosphate <=> 5-O-(1-Carboxyvinyl)-3-phosphoshikimate. Phosphoenolpyruvate + Shikimate 3-phosphate <=> Orthophosphate + 5-O-(1-Carboxyvinyl)-3-phosphoshikimate (R03460, EC 2.5.1.19). Catalysed by 3-phosphoshikimate 1-carboxyvinyltransferase: xcc-b100_2669.
Step 7: 5-O-(1-Carboxyvinyl)-3-phosphoshikimate => Chorismate. 5-O-(1-Carboxyvinyl)-3-phosphoshikimate <=> Chorismate + Orthophosphate (R01714, EC 4.2.3.5). Catalysed by chorismate synthase: xcc-b100_1611.

Tryptophan biosynthesis, chorismate => tryptophan (module M00023, complete in this genome):
Step 1: Chorismate => Anthranilate. Chorismate + Ammonia <=> Anthranilate + Pyruvate + H2O (R00985, EC 4.1.3.27). Catalysed by anthranilate synthase component I: trpE (xcc-b100_0494); anthranilate synthase component II: trpG (xcc-b100_0497). Alternatively: Chorismate + L-Glutamine <=> Anthranilate + Pyruvate + L-Glutamate (R00986, EC 4.1.3.27). Catalysed by anthranilate synthase component I: trpE; anthranilate synthase component II: trpG.
Step 2: Anthranilate <=> N-(5-Phospho-D-ribosyl)anthranilate. N-(5-Phospho-D-ribosyl)anthranilate + Diphosphate <=> Anthranilate + 5-Phospho-alpha-D-ribose 1-diphosphate (R01073, EC 2.4.2.18). Catalysed by anthranilate phosphoribosyltransferase: trpD (xcc-b100_0499).
Step 3: N-(5-Phospho-D-ribosyl)anthranilate <=> 1-(2-Carboxyphenylamino)-1-deoxy-D-ribulose 5-phosphate (R03509, EC 5.3.1.24). Catalysed by phosphoribosylanthranilate isomerase: xcc-b100_1617.
Step 4: 1-(2-Carboxyphenylamino)-1-deoxy-D-ribulose 5-phosphate <=> Indoleglycerol phosphate. 1-(2-Carboxyphenylamino)-1-deoxy-D-ribulose 5-phosphate <=> Indoleglycerol phosphate + CO2 + H2O (R03508, EC 4.1.1.48). Catalysed by indole-3-glycerol phosphate synthase: xcc-b100_0500.
Step 5: Indoleglycerol phosphate <=> L-Tryptophan. L-Serine + Indoleglycerol phosphate <=> L-Tryptophan + D-Glyceraldehyde 3-phosphate + H2O (R02722, EC 4.2.1.20). Catalysed by tryptophan synthase alpha chain: xcc-b100_1621; tryptophan synthase beta chain: xcc-b100_1619.

Phenylalanine biosynthesis, chorismate => phenylpyruvate => phenylalanine (module M00024, complete in this genome):
Step 1: Chorismate <=> Prephenate (R01715, EC 5.4.99.5). Catalysed by chorismate mutase: xcc-b100_3792; chorismate mutase / prephenate dehydratase: xcc-b100_2670.
Step 2: Prephenate => Phenylpyruvate. Prephenate <=> Phenylpyruvate + H2O + CO2 (R01373, EC 4.2.1.51, 4.2.1.91). Catalysed by cyclohexadienyl dehydratase: xcc-b100_0658; chorismate mutase / prephenate dehydratase: xcc-b100_2670.
Step 3: Phenylpyruvate <=> L-Phenylalanine. L-Phenylalanine + 2-Oxoglutarate <=> Phenylpyruvate + L-Glutamate (R00694, EC 2.6.1.57, 2.6.1.9). Catalysed by histidinol-phosphate aminotransferase: hisC1 (xcc-b100_2097), hisC2 (xcc-b100_0909), hisC3 (xcc-b100_2691); aromatic-amino-acid transaminase: aat (xcc-b100_0106).

Tyrosine biosynthesis, chorismate => HPP => tyrosine (module M00025, complete in this genome):
Step 1: Chorismate <=> Prephenate. Reaction R01715 (xcc-b100_3792, xcc-b100_2670), as in step 1 of module M00024.
Step 2: Prephenate <=> 3-(4-Hydroxyphenyl)pyruvate. Prephenate + NAD+ <=> 3-(4-Hydroxyphenyl)pyruvate + CO2 + NADH + H+ (R01728, EC 1.3.1.12). Catalysed by prephenate dehydrogenase: xcc-b100_2796.
Step 3: 3-(4-Hydroxyphenyl)pyruvate <=> L-Tyrosine. L-Tyrosine + 2-Oxoglutarate <=> 3-(4-Hydroxyphenyl)pyruvate + L-Glutamate (R00734, EC 2.6.1.57, 2.6.1.9). Catalysed by histidinol-phosphate aminotransferase: hisC1, hisC2, hisC3; aromatic-amino-acid transaminase: aat.

Further reactions:
  Prephenate => L-Arogenate. Oxaloacetate + L-Arogenate <=> L-Aspartate + Prephenate (R01731, EC 2.6.1.57). Catalysed by aromatic-amino-acid transaminase: aat.
  L-Arogenate => L-Phenylalanine. L-Arogenate <=> L-Phenylalanine + H2O + CO2 (R00691, EC 4.2.1.51, 4.2.1.91). Catalysed by cyclohexadienyl dehydratase: xcc-b100_0658; chorismate mutase / prephenate dehydratase: xcc-b100_2670.
  Chorismate => 3-Hydroxybenzoate. Chorismate <=> 3-Hydroxybenzoate + Pyruvate (R10597, EC 4.1.3.45). Catalysed by chorismate lyase / 3-hydroxybenzoate synthase: xcc-b100_4207.
  Indoleglycerol phosphate <=> Indole. Indoleglycerol phosphate <=> Indole + D-Glyceraldehyde 3-phosphate (R02340, EC 4.2.1.20). Catalysed by tryptophan synthase alpha chain: xcc-b100_1621; tryptophan synthase beta chain: xcc-b100_1619.
  Indole => L-Tryptophan. L-Serine + Indole <=> L-Tryptophan + H2O (R00674, EC 4.2.1.20). Catalysed by tryptophan synthase alpha chain: xcc-b100_1621; tryptophan synthase beta chain: xcc-b100_1619.
  L-Phenylalanine => L-Tyrosine. Tetrahydrobiopterin + L-Phenylalanine + Oxygen <=> Dihydrobiopterin + L-Tyrosine + H2O (R01795, EC 1.14.16.1). Catalysed by phenylalanine-4-hydroxylase: phhA (xcc-b100_0173).

Modules complete in this genome:
  Shikimate pathway, phosphoenolpyruvate + erythrose-4P => chorismate (M00022)
  Tryptophan biosynthesis, chorismate => tryptophan (M00023)
  Phenylalanine biosynthesis, chorismate => phenylpyruvate => phenylalanine (M00024)
  Tyrosine biosynthesis, chorismate => HPP => tyrosine (M00025)
